Mycolic acid biosynthesis - Gemella sp. ND 6198
KEGG pathway geq00074
Organism: Gemella sp. ND 6198 (Prokaryotes > Bacteria > Bacilli > Gemella)
Projected from a reference pathway through KEGG orthologs, so not all of it need apply to this organism.
Only part of this genome's gene assignments is listed here.
Class: Metabolism > Lipid metabolism

Reactions
- Apo-[acyl-carrier protein] => Acyl-carrier protein. CoA + Apo-[acyl-carrier protein] <=> Adenosine 3',5'-bisphosphate + Acyl-carrier protein (R01625, EC 2.7.8.7). Catalysed by holo-[acyl-carrier protein] synthase: acpS (CG018_04340).
